Peptide metabolism in Campylobacter jejuni subsp jejuni LMG 9872
Subsystem of AGORA2 Campylobacter jejuni subsp jejuni LMG 9872, a genome-scale metabolic model of Campylobacter jejuni subsp jejuni LMG 9872, version 2.01. It holds 18 reactions and 3 genes.

reaction | equation | compartment | EC | gene rule | PMID
ALAASP1c: Hydrolysis of L-alanyl-L-aspartate | L-alanyl-L-aspartate + H2O <=> L-alanine + L-aspartate | cytosol | 3.4.11.23 | CJE89_RS01410 or CJE89_RS01220 or CJE89_RS00880 | -
ALAGLN1c: Hydrolysis of L-alanyl-L-glutamine | L-alanyl-L-glutamine + H2O <=> L-alanine + L-glutamine | cytosol | 3.4.11.23 | CJE89_RS01410 or CJE89_RS01220 or CJE89_RS00880 | -
ALAGLU1c: Hydrolysis of L-alanyl-L-glutamate | L-alanyl-L-glutamate + H2O <=> L-alanine + L-glutamate | cytosol | 3.4.11.23 | CJE89_RS01410 or CJE89_RS01220 or CJE89_RS00880 | -
ALAGLY1c: Hydrolysis of L-alanylglycine | L-alanylglycine + H2O <=> L-alanine + Glycine | cytosol | 3.4.11.23 | CJE89_RS01410 or CJE89_RS01220 or CJE89_RS00880 | -
ALAHIS1c: Hydrolysis of L-alanyl-L-histidine | L-alanyl-L-histidine + H2O <=> L-alanine + L-histidine | cytosol | 3.4.11.23 | CJE89_RS01410 or CJE89_RS01220 or CJE89_RS00880 | -
ALALEU1c: Hydrolysis of L-alanyl-L-leucine | L-alanyl-L-leucine + H2O <=> L-alanine + L-leucine | cytosol | 3.4.11.23 | CJE89_RS01410 or CJE89_RS01220 or CJE89_RS00880 | -
ALATHR1c: Hydrolysis of L-alanyl-L-threonine | L-alanyl-L-threonine + H2O <=> L-alanine + L-threonine | cytosol | 3.4.11.23 | CJE89_RS01410 or CJE89_RS01220 or CJE89_RS00880 | -
METALA1c: Hydrolysis of L-methionyl-L-alanine | H2O + L-methionyl-L-alanine <=> L-alanine + L-methionine | cytosol | 3.4.11.23 | CJE89_RS01410 or CJE89_RS01220 or CJE89_RS00880 | -
GLYMET1c: Hydrolysis of Glycyl-L-methionine | Glycyl-L-methionine + H2O <=> Glycine + L-methionine | cytosol | 3.4.11.23 | CJE89_RS01410 or CJE89_RS01220 or CJE89_RS00880 | -
GLYASN1c: Hydrolysis of Glycyl-L-asparagine | Glycyl-L-asparagine + H2O <=> L-asparagine + Glycine | cytosol | 3.4.11.23 | CJE89_RS01410 or CJE89_RS01220 or CJE89_RS00880 | -
GLYASP1c: Hydrolysis of Glycyl-L-aspartate | Glycyl-L-aspartate + H2O <=> L-aspartate + Glycine | cytosol | 3.4.11.23 | CJE89_RS01410 or CJE89_RS01220 or CJE89_RS00880 | -
GLYGLN1c: Hydrolysis of Glycyl-L-glutamine | Glycyl-L-glutamine + H2O <=> L-glutamine + Glycine | cytosol | 3.4.11.23 | CJE89_RS01410 or CJE89_RS01220 or CJE89_RS00880 | -
GLYGLU1c: Hydrolysis of Glycyl-L-glutamate | Glycyl-L-glutamate + H2O <=> L-glutamate + Glycine | cytosol | 3.4.11.23 | CJE89_RS01410 or CJE89_RS01220 or CJE89_RS00880 | -
GLYLEUHYDROc: Hydrolysis of Glycylleucine | Glycylleucine + H2O <=> Glycine + L-leucine | cytosol | 3.4.11.2 | CJE89_RS01410 or CJE89_RS01220 or CJE89_RS00880 | -
GLYPHEHYc: Hydrolysis of Glycylphenylalanine | Glycylphenylalanine + H2O <=> Glycine + L-phenylalanine | cytosol | 3.4.11.2 | CJE89_RS01410 or CJE89_RS01220 or CJE89_RS00880 | -
GLYPROPRO1c: Hydrolysis of Prolylglycine | Glycylproline + H2O <=> Glycine + L-proline | cytosol | 3.4.13.18 | CJE89_RS01410 or CJE89_RS01220 or CJE89_RS00880 | -
GLYTYR1c: Hydrolysis of Glycyl-L-tyrosine | Glycyl-L-tyrosine + H2O <=> Glycine + L-tyrosine | cytosol | 3.4.11.23 | CJE89_RS01410 or CJE89_RS01220 or CJE89_RS00880 | -
AMPTASEGC: Gly-Cys aminopeptidase | Gly-Cys + H2O => L-cysteine + Glycine | cytosol | - | CJE89_RS01410 or CJE89_RS01220 or CJE89_RS00880 | -

Genes: CJE89_RS01410, CJE89_RS01220, CJE89_RS00880